KBase model GCF_000055785.1: Cofactor and Prosthetic Group Biosynthesis
Organism: Chromohalobacter israelensis DSM 3043
4 reactions and 7 genes.
The model file names no subsystems; reactions are grouped by the subsystem or pathway that their identifiers have in BiGG, VMH, KEGG or MetaCyc, so a group may be only a fragment of its pathway.

1. Biotin synthase (rxn08180_c0), EC 2.8.1.6
   S-Adenosyl-L-methionine + S + Dethiobiotin => L-Methionine + H+ + BIOT + 5'-Deoxyadenosine  (cytosol)
   Genes: bioB

2. 2C-methyl-D-erythritol 2,4 cyclodiphosphate dehydratase (rxn05293_c0)
   NADH + H+ + 2-C-methyl-D-erythritol2-4-cyclodiphosphate => H2O + NAD + 1-Hydroxy-2-methyl-2-butenyl 4-diphosphate  (cytosol)
   Genes: ispG

3. thiazole phosphate synthesis (rxn09310_c0)
   ATP + L-Tyrosine + L-Cysteine + 1-deoxy-D-xylulose5-phosphate => H2O + CO2 + PPi + AMP + L-Alanine + 2 H+ + 4-Methyl-5--2-phosphoethyl-thiazole + 4-Hydroxy-benzylalcohol  (cytosol)
   Genes: CSAL_RS08545 and CSAL_RS15945 and CSAL_RS07810 and CSAL_RS14415 and thiS

4. S-adenosylmethione:2-demethylmenaquinone methyltransferase (rxn10094_c0)
   S-Adenosyl-L-methionine + 2-Demethylmenaquinone 8 => S-Adenosyl-homocysteine + H+ + Menaquinone 8  (cytosol)